bh_gapfilled_model (danielriosgarza/FastNNGapfiller): Purine metabolism
Organism: an organism or community that the file does not name
14 reactions and 9 genes.
The model file names no subsystems; reactions are grouped by the subsystem or pathway that their identifiers have in BiGG, VMH, KEGG or MetaCyc, so a group may be only a fragment of its pathway.

1. 2'-Deoxyguanosine 5'-monophosphate phosphohydrolase (rxn01445_c0), EC 3.1.3.5
   dGMP + H2O => Deoxyguanosine + Phosphate  (cytosol)
   Genes: EEG50318

2. Guanine aminohydrolase (rxn01225_c0), EC 3.5.4.3
   Guanine + H2O + H+ => XAN + NH3  (cytosol)
   Genes: EEG47695

3. Adenosine 5'-monophosphate phosphohydrolase (rxn00132_c0), EC 3.1.3.5
   H2O + AMP => Adenosine + Phosphate  (cytosol)
   Genes: EEG50318

4. 2'-Deoxyadenosine 5'-monophosphate phosphohydrolase (rxn01507_c0), EC 3.1.3.5
   dAMP + H2O => Deoxyadenosine + Phosphate  (cytosol)
   Genes: EEG50318

5. GTP:RNA guanylyltransferase (DNA-directed) (rxn05846_c0), EC 2.7.7.48, 2.7.7.6
   PPi => GTP  (cytosol)

6. ATP:AMP phosphotransferase (rxn00097_c0), EC 2.7.4.3
   ATP + AMP + H+ <=> 2 ADP  (cytosol)

7. Guanosine 5'-monophosphate phosphohydrolase (rxn00913_c0), EC 3.1.3.5
   GMP + H2O => Guanosine + Phosphate  (cytosol)
   Genes: EEG50318

8. rxn04457 (rxn04457_c0)
   5-Hydroxy-2-oxo-4-ureido-2,5-dihydro-1H-imidazole-5-carboxylate => CO2 + (R)-Allantoin  (cytosol)

9. Urea amidohydrolase (rxn00101_c0), EC 3.5.1.5
   Urea + H2O + 2 H+ => CO2 + 2 NH3  (cytosol)
   Genes: EEG47446

10. IMP:L-aspartate ligase (GDP-forming) (rxn00838_c0), EC 6.3.4.4
   IMP + GTP + L-Aspartate => GDP + Adenylosuccinate + Phosphate + 2 H+  (cytosol)
   Genes: EEG48437 or EEG50537 or EEG49938 or EEG48844 or EEG50620 or EEG48736

11. Xanthosine 5'-phosphate phosphohydrolase (rxn01961_c0), EC 3.1.3.5
   XMP + H2O => Xanthosine + Phosphate  (cytosol)
   Genes: EEG50318

12. Deoxyguanosine 5'-triphosphate:DNA deoxynucleotidyltransferase (DNA-directed) (rxn05817_c0), EC 2.7.7.7
   PPi => dGTP  (cytosol)

13. ATP:polynucleotide adenylyltransferase (rxn05840_c0), EC 2.7.7.19, 2.7.7.48, 2.7.7.6
   PPi => ATP  (cytosol)

14. Inosine 5'-monophosphate phosphohydrolase (rxn00831_c0), EC 3.1.3.5, 3.1.3.99
   H2O + IMP => Inosine + Phosphate  (cytosol)
   Genes: EEG50318